One subsystem of Model Exported from COBRA Toolbox (emilpaulitz/PCM), a genome-scale metabolic model of an organism or community that the file does not name: 5 reactions and 2 genes.

reaction | equation | compartment | EC | gene rule | PMID
(S)-malate:NAD+ oxidoreductase | Malate + NAD+ + 0.00206286 prot_G00817 → NADH + Oxaloacetate + H+, proton | chloroplast | 1.1.1.37 | ATIshikawa_3G43050 | -
(S)-malate:NAD+ oxidoreductase (reversible) | NADH + Oxaloacetate + H+, proton + 0.0021426 prot_G00817 → Malate + NAD+ | chloroplast | 1.1.1.37 | ATIshikawa_3G43050 | -
acetyl-CoA:oxaloacetate C-acetyltransferase (thioester-hydrolysing) | H2O, water + [FA0705] CoA 2:0 [Acetyl coenzyme A] + Oxaloacetate + 0.44695 prot_standard → H+, proton + Citrate + CoA | chloroplast | 2.3.3.1, 2.3.3.3, 2.3.3.5, 2.3.3.16 | - | -
citrate hydro-lyase (cis-aconitate-forming) | Citrate + 4.73318 prot_G00564 → H2O, water + cis-Aconitate | chloroplast | 4.2.1.3 | ATIshikawa_2G14040 | -
citrate hydro-lyase (cis-aconitate-forming) (reversible) | H2O, water + cis-Aconitate + 4.8242 prot_G00564 → Citrate | chloroplast | 4.2.1.3 | ATIshikawa_2G14040 | -

Genes: ATIshikawa_3G43050, ATIshikawa_2G14040

Subsystem: MetaCyc:glyoxylate cycle